One subsystem of Path2Models BMID000000140975, a genome-scale metabolic model of Thermosynechococcus elongatus (strain BP-1): 41 reactions and 36 genes.
The model assigns no subsystems; reactions are grouped by the KEGG pathway of their KEGG reaction, so a group may be only a fragment of its pathway. Arrows are two-way because the pipeline did not curate directions.

- UDP + ADP ⇌ ATP + UMP(2-) in the intracellular. ATP:UMP phosphotransferase (EC 2.7.4.14, 2.7.4.22, 2.7.4.25, 2.7.4.4), encoded by tll0260 or tll2450.
- uracil + 5-phosphoribosyl diphosphate ⇌ diphosphate(3-) + UMP(2-) in the intracellular. UMP:diphosphate phospho-alpha-D-ribosyltransferase (EC 2.4.2.9), encoded by tll2320 or tlr1764.
- orotate + 5-phosphoribosyl diphosphate ⇌ diphosphate(3-) + orotidine 5'-phosphate(3-) in the intracellular. Orotidine-5'-phosphate:diphosphate phospho-alpha-D-ribosyl-transferase (EC 2.4.2.10), encoded by tlr1828.
- H(+) + orotidine 5'-phosphate(3-) ⇌ CO(2) + UMP(2-) in the intracellular. orotidine-5'-phosphate carboxy-lyase (UMP-forming) (EC 4.1.1.23), encoded by tll0395.
- H2O + UMP(2-) ⇌ uridine + phosphate in the intracellular. Uridine 5'-monophosphate phosphohydrolase (EC 3.1.3.1, 3.1.3.2, 3.1.3.25, 3.1.3.31, 3.1.3.5, 3.1.4.16), encoded by tll1786 or tlr1272.
- H(+) + diphosphate(3-) + UMP(2-) ⇌ UTP (3-) + H2O in the intracellular. Uridine triphosphate pyrophosphohydrolase (EC 3.1.3.31, 3.1.4.1, 3.6.1.19, 3.6.1.23, 3.6.1.8, 3.6.1.9), encoded by tll1797 or tlr0809.
- diphosphate(3-) + A 3'-phosphopolynucleotide ⇌ UTP (3-) + A 3'-phosphopolynucleotide in the intracellular. UTP:RNA uridylyltransferase (EC 2.7.7.48, 2.7.7.52, 2.7.7.6), encoded by tll0640 or tll0641 or tll0642 or tlr0105 or tsr2257.
- UDP + A 3'-phosphopolynucleotide ⇌ A 3'-phosphopolynucleotide + phosphate in the intracellular. polyribonucleotide:phosphate uridylyltransferase (EC 2.7.7.8), encoded by tll2193.
- A 3'-phosphopolynucleotide + CTP(3-) ⇌ diphosphate(3-) + A 3'-phosphopolynucleotide in the intracellular. CTP:RNA cytidylyltransferase (DNA-directed) (EC 2.7.7.48, 2.7.7.6), encoded by tll0640 or tll0641 or tll0642 or tlr0105 or tsr2257.
- CDP + A 3'-phosphopolynucleotide ⇌ A 3'-phosphopolynucleotide + phosphate in the intracellular. polyribonucleotide:phosphate cytidylyltransferase (EC 2.7.7.8), encoded by tll2193.
- diphosphate(3-) + DNA ⇌ dCTP(3-) + DNA in the intracellular. Deoxycytidine triphosphate:DNA deoxynucleotidyltransferase (DNA-directed) (EC 2.7.7.7), encoded by tll0518 or tll1339 or tll2056 or tll2069 or tll2349 or tlr1132 or tlr1573.
- H(+) + ATP + dCDP ⇌ dCTP(3-) + ADP in the intracellular. ATP:dCDP phosphotransferase (EC 2.7.4.6), encoded by tlr0267.
- H(+) + H2O + dCTP(3-) ⇌ NH4(+) + dUTP(3-) in the intracellular. dCTP aminohydrolase (EC 3.5.4.13, 3.5.4.14), encoded by tll0824.
- H(+) + ATP + dUDP ⇌ dUTP(3-) + ADP in the intracellular. ATP:dUDP phosphotransferase (EC 2.7.4.6), encoded by tlr0267.
- H2O + dUTP(3-) ⇌ H(+) + diphosphate(3-) + dUMP in the intracellular. dUTP nucleotidohydrolase (EC 3.6.1.19, 3.6.1.23), encoded by tll1797 or tlr0809.
- dUDP + ADP ⇌ dUMP + ATP in the intracellular. ATP:dUMP phosphotransferase (EC 2.7.4.14, 2.7.4.22, 2.7.4.25, 2.7.4.4, 2.7.4.9, 2.7.4.-), encoded by tlr2055.
- diphosphate(3-) + DNA ⇌ dTTP(3-) + DNA in the intracellular. deoxythymidine triphosphate:DNA deoxynucleotidyltransferase (DNA-directed) (EC 2.7.7.7), encoded by tll0518 or tll1339 or tll2056 or tll2069 or tll2349 or tlr1132 or tlr1573.
- H(+) + dTDP + ATP ⇌ dTTP(3-) + ADP in the intracellular. ATP:dTDP phosphotransferase (EC 2.7.4.6), encoded by tlr0267.
- H(+) + H2O + CTP(3-) ⇌ UTP (3-) + NH4(+) in the intracellular. CTP aminohydrolase (EC 3.5.4.13), encoded by tll0824.
- 2 H(+) + CTP(3-) + ADP + phosphate ⇌ UTP (3-) + NH4(+) + ATP in the intracellular. UTP:ammonia ligase (ADP-forming) (EC 6.3.4.2), encoded by tll0768.
- H(+) + H2O + cytosine ⇌ NH4(+) + uracil in the intracellular. Cytosine aminohydrolase (EC 3.5.4.1), encoded by tlr0459.
- H(+) + H2O + 5-methylcytosine ⇌ NH4(+) + thymine in the intracellular. 5-Methylcytosine aminohydrolase (EC 3.5.4.1), encoded by tlr0459.
- H(+) + UDP + ATP ⇌ UTP (3-) + ADP in the intracellular. ATP:UDP phosphotransferase (EC 2.7.4.6), encoded by tlr0267.
- 2 H(+) + CTP(3-) + ADP + L-glutamate + phosphate ⇌ UTP (3-) + H2O + ATP + L-glutamine zwitterion in the intracellular. UTP:L-glutamine amido-ligase (ADP-forming) (EC 6.3.4.2), encoded by tll0768.
- H2O + 2 ATP + L-glutamine zwitterion + bicarbonate ⇌ 2 H(+) + carbamoyl phosphate(2-) + 2 ADP + L-glutamate + phosphate in the intracellular. hydrogen-carbonate:L-glutamine amido-ligase (ADP-forming, carbamate-phosphorylating) (EC 6.3.5.5), encoded by tll0760 or tll2332.
- H(+) + N-carbamoyl-L-aspartate(2-) + phosphate ⇌ carbamoyl phosphate(2-) + L-aspartate(1-) in the intracellular. carbamoyl-phosphate:L-aspartate carbamoyltransferase (EC 2.1.3.2), encoded by tll1558.
- orotate + succinate(2-) ⇌ (S)-dihydroorotate + fumarate(2-) in the intracellular. (S)-dihydroorotate:fumarate oxidoreductase (EC 1.3.98.1), encoded by tll0579.
- H2O + (S)-dihydroorotate ⇌ H(+) + N-carbamoyl-L-aspartate(2-) in the intracellular. (S)-dihydroorotate amidohydrolase (EC 3.5.2.3), encoded by tll0666 or tlr1533.
- orotate + a quinol ⇌ a quinone + (S)-dihydroorotate in the intracellular. (S)-dihydroorotate:quinone oxidoreductase (EC 1.3.5.2), encoded by tll0579.
- H(+) + NADH(2-) + orotate ⇌ (S)-dihydroorotate + NAD(+) in the intracellular. (S)-dihydroorotate:NAD+ oxidoreductase (EC 1.3.1.14, 1.3.3.2, 1.3.99.11), encoded by tll0579.
- H(+) + CDP + ATP ⇌ CTP(3-) + ADP in the intracellular. ATP:CDP phosphotransferase (EC 2.7.4.3, 2.7.4.6), encoded by tlr0267.
- CDP + ADP ⇌ ATP + CMP in the intracellular. ATP:CMP phosphotransferase (EC 2.7.4.14, 2.7.4.25, 2.7.4.3), encoded by tll2450.
- H2O + CMP ⇌ cytidine + phosphate in the intracellular. Cytidine-5'-monophosphate phosphohydrolase (EC 3.1.3.1, 3.1.3.2, 3.1.3.5), encoded by tll1786 or tlr1272.
- dTDP + ADP ⇌ dTMP + ATP in the intracellular. ATP:dTMP phosphotransferase (EC 2.7.4.12, 2.7.4.9), encoded by tlr2055.
- H2O + dTMP ⇌ thymidine + phosphate in the intracellular. Thymidylate 5'-phosphohydrolase (EC 3.1.3.35, 3.1.3.5), encoded by tll1786 or tlr1272.
- thioredoxin + UDP ⇌ thioredoxin disulfide + H2O + dUDP in the intracellular. 2'-Deoxyuridine 5'-diphosphate:oxidized-thioredoxin 2'-oxidoreductase (EC 1.17.4.1), encoded by tll1327.
- H(+) + thioredoxin disulfide + NADPH ⇌ thioredoxin + NADP(+) in the intracellular. NADPH:oxidized-thioredoxin oxidoreductase (EC 1.6.4.5, 1.8.1.9), encoded by tll1924.
- thioredoxin + CDP ⇌ thioredoxin disulfide + H2O + dCDP in the intracellular. 2'-Deoxycytidine diphosphate:oxidized-thioredoxin 2'-oxidoreductase (EC 1.17.4.1), encoded by tll1327.
- dCDP + ADP ⇌ dCMP(2-) + ATP in the intracellular. ATP:dCMP phosphotransferase (EC 2.7.4.14, 2.7.4.25, 2.7.4.-), encoded by tll2450.
- H2O + dCMP(2-) ⇌ 2'-deoxycytidine + phosphate in the intracellular. 2'-Deoxycytidine 5'-monophosphate phosphohydrolase (EC 3.1.3.-, 3.1.3.5), encoded by tll1786 or tlr1272.
- H2O + dCDP ⇌ H(+) + dCMP(2-) + phosphate in the intracellular. dCDP nucleotidohydrolase (EC 3.6.1.12, 3.6.1.15, 3.6.1.19, 3.6.1.6, 3.6.1.9), encoded by tll2450.

Genes: tll1327, tll0260, tll2450, tll0760, tll2332, tll1558, tll0666, tlr1533, tll0579, tlr1828, tll2193, tll0640, tll0641, tll0642, tlr0105, tsr2257, tlr0267, tll0824, tll0768, tll2320, tlr1764, tll1786, tlr1272, tlr0459, tll1924, tll0518, tll1339, tll2056, tll2069, tll2349, tlr1132, tlr1573, tlr2055, tll0395, tll1797, tlr0809

Subsystem: Pyrimidine metabolism